Transport in Pantoea dispersa
Subsystem of Pantoea.dispersa_24_model (LanCong07/maize), a genome-scale metabolic model of Pantoea dispersa. It holds 33 reactions.
The model file names no subsystems; reactions are grouped by the subsystem or pathway that their identifiers have in BiGG, VMH, KEGG or MetaCyc, so a group may be only a fragment of its pathway.

1. N acetyl D mannosamine proton symport
   N-Acetyl-D-mannosamine [extracellular space] + H+ [extracellular space] => N-Acetyl-D-mannosamine [cytosol] + H+ [cytosol]

2. Acetate reversible transport via proton symport
   Acetate [cytosol] + H+ [extracellular space] => Acetate [extracellular space] + H+ [cytosol]

3. AMP transport inout via proton symport
   AMP [extracellular space] + H+ [extracellular space] => AMP [cytosol] + H+ [cytosol]

4. L-aspartate transport via ABC system, EC 3.6.3.21
   L-Aspartate [extracellular space] + ATP [cytosol] + H2O [cytosol] => ADP [cytosol] + L-Aspartate [cytosol] + H+ [cytosol] + Phosphate [cytosol]

5. CMP transport inout via proton symport
   CMP [extracellular space] + H+ [extracellular space] => CMP [cytosol] + H+ [cytosol]

6. Cobalt transport via ABC system
   ATP [cytosol] + Co2+ [extracellular space] + H2O [cytosol] => ADP [cytosol] + Co2+ [cytosol] + H+ [cytosol] + Phosphate [cytosol]

7. L cystine transport via ABC system
   ATP [cytosol] + L-Cystathionine [extracellular space] + H2O [cytosol] => ADP [cytosol] + L-Cystathionine [cytosol] + H+ [cytosol] + Phosphate [cytosol]

8. L-cysteine transport via ABC system, EC 3.6.3.21
   ATP [cytosol] + L-Cysteine [extracellular space] + H2O [cytosol] => ADP [cytosol] + L-Cysteine [cytosol] + H+ [cytosol] + Phosphate [cytosol]

9. Copper transport via ABC system, EC 3.6.3.4
   ATP [cytosol] + Copper [extracellular space] + H2O [cytosol] => ADP [cytosol] + Copper [cytosol] + H+ [cytosol] + Phosphate [cytosol]

10. DTMP transport inout via proton symport
   DTMP [extracellular space] + H+ [extracellular space] => DTMP [cytosol] + H+ [cytosol]

11. Folate transport via proton simport
   Folate [extracellular space] + H+ [extracellular space] => Folate [cytosol] + H+ [cytosol]

12. Glucose-6-phosphate transport via phosphate antiport
   D-Glucose 6-phosphate [extracellular space] + 2 Phosphate [cytosol] => D-Glucose 6-phosphate [cytosol] + 2 Phosphate [extracellular space]

13. L-glutamine transport via ABC system, EC 3.6.3.21
   ATP [cytosol] + L-Glutamine [extracellular space] + H2O [cytosol] => ADP [cytosol] + L-Glutamine [cytosol] + H+ [cytosol] + Phosphate [cytosol]

14. Tripeptide transport
   ATP [cytosol] + Glycine-glycine-glutamine tripeptide [extracellular space] + H2O [cytosol] => ADP [cytosol] + Glycine-glycine-glutamine tripeptide [cytosol] + H+ [cytosol] + Phosphate [cytosol]

15. GMP transport inout via proton symport
   GMP [extracellular space] + H+ [extracellular space] => GMP [cytosol] + H+ [cytosol]

16. L-isoleucine transport via ABC system
   ATP [cytosol] + H2O [cytosol] + L-Isoleucine [extracellular space] => ADP [cytosol] + H+ [cytosol] + L-Isoleucine [cytosol] + Phosphate [cytosol]

17. Potassium ABC transporter, EC 3.6.3.10, 3.6.3.12
   ATP [cytosol] + H2O [cytosol] + Potassium [extracellular space] => ADP [cytosol] + H+ [cytosol] + Potassium [cytosol] + Phosphate [cytosol]

18. L-leucine transport via ABC system
   ATP [cytosol] + H2O [cytosol] + L-Leucine [extracellular space] => ADP [cytosol] + H+ [cytosol] + L-Leucine [cytosol] + Phosphate [cytosol]

19. Tripeptide transport
   ATP [cytosol] + H2O [cytosol] + Lysine-glutamine-glycine tripeptide [extracellular space] => ADP [cytosol] + H+ [cytosol] + Lysine-glutamine-glycine tripeptide [cytosol] + Phosphate [cytosol]

20. L-methionine transport via ABC system
   ATP [cytosol] + H2O [cytosol] + L-Methionine [extracellular space] => ADP [cytosol] + H+ [cytosol] + L-Methionine [cytosol] + Phosphate [cytosol]

21. Magnesium transport via ABC system, EC 3.6.3.2
   ATP [cytosol] + H2O [cytosol] + Magnesium [extracellular space] => ADP [cytosol] + H+ [cytosol] + Magnesium [cytosol] + Phosphate [cytosol]

22. Manganese transport via ABC system, EC 3.6.3.35
   ATP [cytosol] + H2O [cytosol] + Manganese [extracellular space] => ADP [cytosol] + H+ [cytosol] + Manganese [cytosol] + Phosphate [cytosol]

23. Tripeptide Opp3 transport
   ATP [cytosol] + H2O [cytosol] + Proline-histidine-glutamine tripeptide [extracellular space] => ADP [cytosol] + H+ [cytosol] + Phosphate [cytosol] + Proline-histidine-glutamine tripeptide [cytosol]

24. L-proline transport via ABC system
   ATP [cytosol] + H2O [cytosol] + L-Proline [extracellular space] => ADP [cytosol] + H+ [cytosol] + Phosphate [cytosol] + L-Proline [cytosol]

25. Riboflavin transport in via proton symport
   H+ [extracellular space] + Riboflavin C17H20N4O6 [extracellular space] => H+ [cytosol] + Riboflavin C17H20N4O6 [cytosol]

26. Tripeptide transport
   ATP [cytosol] + H2O [cytosol] + Serine-glutamine-glycine tripeptide [extracellular space] => ADP [cytosol] + H+ [cytosol] + Phosphate [cytosol] + Serine-glutamine-glycine tripeptide [cytosol]

27. Sulfate transport via ABC system, EC 3.6.3.25
   ATP [cytosol] + H2O [cytosol] + Sulfate [extracellular space] => ADP [cytosol] + H+ [cytosol] + Phosphate [cytosol] + Sulfate [cytosol]

28. UMP transport in via proton symport
   H+ [extracellular space] + UMP [extracellular space] => H+ [cytosol] + UMP [cytosol]

29. L-valine transport via ABC system
   ATP [cytosol] + H2O [cytosol] + L-Valine [extracellular space] => ADP [cytosol] + H+ [cytosol] + Phosphate [cytosol] + L-Valine [cytosol]

30. Zinc transport via ABC system, EC 3.6.3.5
   ATP [cytosol] + H2O [cytosol] + Zinc [extracellular space] => ADP [cytosol] + H+ [cytosol] + Phosphate [cytosol] + Zinc [cytosol]

Boundary reactions, extracellular space, both ways: Coenzyme A; Chloride; 1-deoxy-D-xylulose.